Nucleotide interconversion in Salmonella enterica subsp enterica serovar Newport str CVM 22513
Subsystem of AGORA2 Salmonella enterica subsp enterica serovar Newport str CVM 22513, a genome-scale metabolic model of Salmonella enterica subsp enterica serovar Newport str CVM 22513, version 2.01. It holds 85 reactions and 72 genes.

- 2,3-cyclic UMP(1-) + Water → 3-UMP(2-) + proton in the cytosol. 2,3-Cyclic UMP 3-nucleotidohydrolase (EC 3.1.4.16), encoded by SEEN513_RS17960 or SEEN513_RS17955. MetaNetX MNXR34.
- 2,3-Cyclic CMP + Water → 3-cmp + proton in the cytosol. 2,3-Cyclic CMP 3-nucleotidohydrolase (EC 3.1.4.16), encoded by SEEN513_RS17955 or SEEN513_RS17960. MetaNetX MNXR35.
- 2,3-Cyclic AMP + Water → 3-AMP(2-) + proton in the cytosol. 2,3-Cyclic AMP 3-nucleotidohydrolase (EC 3.1.4.16), encoded by SEEN513_RS17955 or SEEN513_RS17960. MetaNetX MNXR36.
- 2,3-Cyclic GMP + Water → 3-GMP + proton in the cytosol. 2,3-Cyclic GMP 3-nucleotidohydrolase (EC 3.1.4.16), encoded by SEEN513_RS17960 or SEEN513_RS17955. MetaNetX MNXR37.
- AMP + ATP ⇌ 2 ADP in the cytosol. Adenylate Kinase (EC 2.7.4.3), encoded by 796732.3.2501_17.peg. Rhea 12976; KEGG R00127; MetaNetX MNXR95450.
- AMP + GTP ⇌ ADP + GDP in the cytosol. Adentylate Kinase (GTP) (EC 2.7.4.10, 2.7.4.4), encoded by 796732.3.2501_17.peg. MetaNetX MNXR95452.
- ATP → 3,5-cyclic AMP(1-) + Diphosphate in the cytosol. Adenylate Cyclase (EC 4.6.1.1), encoded by (WP_000281718.1 or SEEN513_RS20650 or SEEN513_RS24600) or (SEEN513_RS20650 or WP_000281718.1 or SEEN513_RS24600). Rhea 15392; KEGG R00089; MetaNetX MNXR95444.
- 3,5-cyclic AMP(1-) + Water → AMP + proton in the cytosol. 3, 5-Cyclic-Nucleotide Phosphodiesterase (EC 3.1.4.17, 3.1.4.53), encoded by SEEN513_RS24705 or WP_000444735.1. Rhea 25280; KEGG R00191; MetaNetX MNXR95886.
- ADPribose + Water → AMP + 2 proton + alpha-D-Ribose 5-phosphate in the cytosol. ADPribose Diphosphatase (EC 3.6.1.13), encoded by SEEN513_RS24695. MetaNetX MNXR95480.
- AMP + Water → Adenine + alpha-D-Ribose 5-phosphate in the cytosol. AMP nucleosidase (EC 3.2.2.4), encoded by SEEN513_RS05990 or WP_000428191.1. MetaNetX MNXR68363.
- Adenosine + hydrogenphosphate ⇌ Adenine + alpha-D-Ribose 1-phosphate in the cytosol. Purine-Nucleoside Phosphorylase (Adenosine) (EC 2.4.2.1), encoded by SEEN513_RS17185 or (SEEN513_RS03785 or WP_001119751.1) or WP_000224864.1. Rhea 27645; KEGG R01561; MetaNetX MNXR103343.
- hydrogenphosphate + xanthosine ⇌ alpha-D-Ribose 1-phosphate + Xanthine in the cytosol. Purine-Nucleoside Phosphorylase (Xanthosine) (EC 2.4.2.-, 2.4.2.1), encoded by SEEN513_RS17185 or (WP_001119751.1 or SEEN513_RS03785) or WP_000224864.1. Rhea 27641; KEGG R02297; MetaNetX MNXR103349.
- P(1),P(4)-bis(5-adenosyl) tetraphosphate(4-) + Water → 2 ADP + 2 proton in the cytosol. Ap4A hydrolase (EC 3.6.1.41), encoded by SEEN513_RS16550. MetaNetX MNXR734.
- Water + adenosine 3,5-bismonophosphate(4-) → AMP + hydrogenphosphate in the cytosol. 3, 5-Bisphosphate Nucleotidase (EC 3.1.3.7, 3.1.3.97), encoded by SEEN513_RS17950 or WP_001241926.1. Rhea 10043; KEGG R00188; MetaNetX MNXR96321.
- 3,5-Cyclic nucleotide + Water ⇌ Nucleoside 5-phosphate in the cytosol. 3,5-Cyclic-nucleotide 5-nucleotidohydrolase, encoded by SEEN513_RS24705.
- ATP + Cytidine → ADP + CMP + proton in the cytosol. ATPcytidine 5-Phosphotransferase (EC 2.7.1.213, 2.7.1.48), encoded by SEEN513_RS05345 or WP_000132080.1 or (WP_001670246.1 or SEEN513_RS01030). Rhea 24677; KEGG R00513; MetaNetX MNXR97041.
- Cytidine + GTP → CMP + GDP + proton in the cytosol. cytidine kinase (GTP) (EC 2.7.1.213, 2.7.1.48), encoded by SEEN513_RS05345 or WP_000132080.1 or (SEEN513_RS01030 or WP_001670246.1). Rhea 28165; KEGG R00517; MetaNetX MNXR97042.
- ATP + CMP ⇌ ADP + CDP in the cytosol. Cytidylate Kinase (CMP) (EC 2.7.4.14, 2.7.4.25), encoded by SEEN513_RS11980 or WP_000125007.1. Rhea 11603; KEGG R00512; MetaNetX MNXR97047.
- AMP + CTP ⇌ ADP + CDP in the cytosol. adenylate kinase (CTP), encoded by 796732.3.2501_17.peg.
- ATP + CDP ⇌ ADP + CTP in the cytosol. Nucleoside-Diphosphate Kinase (ATP:CDP) (EC 2.7.4.6), encoded by SEEN513_RS03235 or WP_000963846.1. Rhea 25240; KEGG R00570; MetaNetX MNXR101936.
- CTP + Water + proton → Ammonium + UTP in the cytosol. dCTP deaminase (EC 3.5.4.13), encoded by SEEN513_RS05350 or WP_001234783.1. MetaNetX MNXR82167.
- ATP + Ammonium + UTP → ADP + CTP + 2 proton + hydrogenphosphate in the cytosol. CTP Synthase (NH3) (EC 6.3.4.2), encoded by SEEN513_RS01195 or (WP_000207649.1 or SEEN513_RS23975). Rhea 16600; KEGG R00571; MetaNetX MNXR96944.
- CTP + Reduced thioredoxin → dCTP + Water + Oxidized thioredoxin in the cytosol. ribonucleoside-triphosphate reductase (CTP) (EC 1.17.4.2), encoded by SEEN513_RS17805. KEGG R02022; MetaNetX MNXR104076.
- AMP + dCTP ⇌ ADP + dCDP in the cytosol. adenylate kinase (dCTP), encoded by 796732.3.2501_17.peg.
- ATP + dCMP ⇌ ADP + dCDP in the cytosol. Cytidylate Kinase (dCMP) (EC 2.7.4.13, 2.7.4.14, 2.7.4.25), encoded by WP_000125007.1 or SEEN513_RS11980. Rhea 25097; KEGG R01665; MetaNetX MNXR97053.
- ATP + dCDP ⇌ ADP + dCTP in the cytosol. Nucleoside-Diphosphate Kinase (ATP:dCDP) (EC 2.7.4.6), encoded by SEEN513_RS03235 or WP_000963846.1. Rhea 27681; KEGG R02326; MetaNetX MNXR101939.
- dCTP + Water + proton → dUTP + Ammonium in the cytosol. dCTP deaminase (EC 3.5.4.13), encoded by SEEN513_RS05350 or WP_001234783.1. Rhea 22683; KEGG R02325; MetaNetX MNXR97201.
- AMP + dUTP ⇌ ADP + dUDP in the cytosol. adenylate kinase (dUTP), encoded by 796732.3.2501_17.peg.
- ATP + dUDP ⇌ ADP + dUTP in the cytosol. Nucleoside-Diphosphate Kinase (ATP:dUDP) (EC 2.7.4.6), encoded by SEEN513_RS03235 or WP_000963846.1. Rhea 28585; KEGG R02331; MetaNetX MNXR101938.
- ATP + dUMP ⇌ ADP + dUDP in the cytosol. ATP:dUMP Phosphotransferase (EC 3.2.1.18), encoded by SEEN513_RS21655 or WP_000046966.1. MetaNetX MNXR70065.
- Cytidine + UTP → CMP + proton + UDP in the cytosol. UTPcytidine 5-phosphotransferase (EC 2.7.1.48), encoded by SEEN513_RS05345 or WP_000132080.1 or (SEEN513_RS01030 or WP_001670246.1). MetaNetX MNXR73672.
- ATP + UDP ⇌ ADP + UTP in the cytosol. Nucleoside-Diphosphate Kinase (ATP:UDP) (EC 2.7.4.6), encoded by 796732.3.4604_16.peg. Rhea 25101; KEGG R00156; MetaNetX MNXR101935.
- Reduced thioredoxin + UTP → dUTP + Water + Oxidized thioredoxin in the cytosol. ribonucleoside-triphosphate reductase (UTP) (EC 1.17.4.2), encoded by SEEN513_RS17805. KEGG R02023; MetaNetX MNXR104079.
- AMP + UTP ⇌ ADP + UDP in the cytosol. Uridine triphosphate:AMP phosphotransferase (EC 2.7.4.10), encoded by 796732.3.2501_17.peg. MetaNetX MNXR73615.
- CDP + Reduced thioredoxin → dCDP + Water + Oxidized thioredoxin in the cytosol. Ribonucleoside-Diphosphate Reductase (CDP) (EC 1.17.4.1), encoded by SEEN513_RS04555 or (SEEN513_RS01985 and SEEN513_RS01995 and SEEN513_RS01990) or SEEN513_RS04560. KEGG R02024; MetaNetX MNXR104064.
- ATP + dGMP ⇌ ADP + dGDP in the cytosol. Deoxyguanylate Kinase (dGMP:ATP) (EC 2.7.4.12, 2.7.4.13, 2.7.4.8), encoded by (WP_000046966.1 or SEEN513_RS21655) or WP_000752137.1 or (SEEN513_RS21655 or WP_000046966.1). Rhea 12700; KEGG R02090; MetaNetX MNXR97320.
- AMP + dGTP ⇌ ADP + dGDP in the cytosol. adenylate kinase (dGTP), encoded by 796732.3.2501_17.peg.
- ATP + dGDP ⇌ ADP + dGTP in the cytosol. Nucleoside-Diphosphate Kinase (ATP:dGDP) (EC 2.7.4.6), encoded by SEEN513_RS03235 or WP_000963846.1. Rhea 27693; KEGG R01857; MetaNetX MNXR96118.
- dGTP + Water → Deoxyguanosine + triphosphate(5-) in the cytosol. Nucleoside triphosphate tripolyhydrolase (EC 3.1.5.1), encoded by WP_000146450.1. MetaNetX MNXR69563.
- AMP + triphosphate(5-) ⇌ ADP + Diphosphate in the cytosol. adenylate kinase (Inorganic triphosphate) (EC 2.7.4.3), encoded by WP_001220237.1 or SEEN513_RS14370 or SEEN513_RS14375. MetaNetX MNXR480.
- ATP + Deoxyuridine → ADP + dUMP + proton in the cytosol. Deoxyuridine Kinase (ATP:Deoxyuridine) (EC 2.7.1.145, 2.7.1.21), encoded by (SEEN513_RS07465 or WP_000068097.1) or WP_001173663.1. Rhea 28209; KEGG R02099; MetaNetX MNXR97817.
- dUMP + 5,10-Methylenetetrahydrofolate → 7,8-Dihydrofolate + dTMP in the cytosol. Thymidylate Synthase (EC 2.1.1.45), encoded by 796732.3.605_20.peg. KEGG R02101; MetaNetX MNXR104889.
- ATP + dTMP → ADP + dTDP in the cytosol. DTMP Kinase (EC 2.7.4.12, 2.7.4.13, 2.7.4.9), encoded by (WP_000535396.1 or SEEN513_RS10450) or WP_000752137.1. Rhea 13520; KEGG R02094; MetaNetX MNXR97804.
- AMP + dTTP ⇌ ADP + dTDP in the cytosol. adenylate kinase (dTTP), encoded by 796732.3.2501_17.peg.
- ATP + dTDP ⇌ ADP + dTTP in the cytosol. Nucleoside-Diphosphate Kinase (ATP:dTDP) (EC 2.7.4.6), encoded by SEEN513_RS03235 or WP_000963846.1. Rhea 27685; KEGG R02093; MetaNetX MNXR101937.
- Deoxyuridine + hydrogenphosphate ⇌ 2-Deoxy-D-ribose 1-phosphate + uracil in the cytosol. Deoxyuridine Phosphorylase (EC 2.4.2.1, 2.4.2.2, 2.4.2.3, 2.4.2.4), encoded by SEEN513_RS17185 or WP_000224864.1. Rhea 22827; KEGG R02484; MetaNetX MNXR97818.
- Guanosine 3-diphosphate 5-triphosphate + Water → proton + hydrogenphosphate + Guanosine 3,5-bis(diphosphate) in the cytosol. guanosine-5-triphosphate,3-diphosphate diphosphatase (EC 3.6.1.40), encoded by SEEN513_RS20785 or WP_001089447.1. MetaNetX MNXR69191.
- Water + Guanosine 3,5-bis(diphosphate) → GDP + Diphosphate in the cytosol. guanosine-3,5-bis(diphosphate) 3-diphosphatase (EC 3.1.7.2), encoded by SEEN513_RS21645 or SEEN513_RS01145. MetaNetX MNXR69771.
- Water + Inosine → Hypoxanthine + D-ribose in the cytosol. Inosine hydrolase (EC 3.2.2.8), encoded by SEEN513_RS16760. MetaNetX MNXR69281.
- ATP + GDP ⇌ ADP + GTP in the cytosol. Nucleoside-Diphosphate Kinase (ATP:GDP) (EC 2.7.4.6), encoded by SEEN513_RS03235 or WP_000963846.1. Rhea 27689; KEGG R00330; MetaNetX MNXR96119.
- ATP + dIDP ⇌ ADP + dITP(4-) in the cytosol. Nucleoside-Diphosphate Kinase (ATP:DIDP) (EC 2.7.4.6), encoded by WP_000963846.1. Rhea 30942; KEGG R03530; MetaNetX MNXR101934.
- ATP + Nucleoside phosphate ⇌ ADP + Nucleoside diphosphate in the cytosol. ATP:nucleoside-phosphate phosphotransferase, encoded by WP_000046966.1 or SEEN513_RS21655.
- dAMP(2-) + Water → 2-deoxyadenosine + hydrogenphosphate in the cytosol. 5-Nucleotidase (dAMP) (EC 3.1.3.5, 3.1.3.89), encoded by SEEN513_RS16850 or SEEN513_RS14340 or SEEN513_RS19615. Rhea 29374; KEGG R02088; MetaNetX MNXR102036.
- 2-deoxyadenosine + Water + proton → Deoxyinosine + Ammonium in the cytosol. Deoxyadenosine Deaminase (EC 3.5.4.4), encoded by SEEN513_RS09035 or WP_000565571.1. Rhea 28193; KEGG R02556; MetaNetX MNXR97076.
- AMP + Water → Adenosine + hydrogenphosphate in the cytosol. 5-Nucleotidase (AMP) (EC 3.1.3.5), encoded by SEEN513_RS19615 or SEEN513_RS16850 or SEEN513_RS14340. Rhea 29378; KEGG R00183; MetaNetX MNXR102037.
- Adenosine + ATP → ADP + AMP + proton in the cytosol. Adenosine Kinase (EC 2.7.1.20, 2.7.1.74), encoded by SEEN513_RS16260 or WP_001270913.1. Rhea 20827; KEGG R00185; MetaNetX MNXR95456.
- dGMP + Water → Deoxyguanosine + hydrogenphosphate in the cytosol. 5-Nucleotidase (dGMP) (EC 3.1.3.5, 3.1.3.89), encoded by SEEN513_RS19615 or SEEN513_RS14340 or SEEN513_RS16850. Rhea 29382; KEGG R01968; MetaNetX MNXR102038.
- 3,5-cyclic GMP(1-) + Water → GMP + proton in the cytosol. 3, 5-Cyclic-Nucleotide Phosphodiesterase (EC 3.1.4.17, 3.1.4.35), encoded by SEEN513_RS24705. Rhea 16960; KEGG R01234; MetaNetX MNXR100078.
- ATP + GMP ⇌ ADP + GDP in the cytosol. Guanylate Kinase (GMP:ATP) (EC 2.7.4.8), encoded by (SEEN513_RS21655 or WP_000046966.1) or (WP_000046966.1 or SEEN513_RS21655). Rhea 20783; KEGG R00332; MetaNetX MNXR100144.
- dATP + GMP ⇌ dADP + GDP in the cytosol. guanylate kinase (GMPdATP) (EC 2.7.4.8), encoded by SEEN513_RS21655 or WP_000046966.1. MetaNetX MNXR69139.
- AMP + dATP ⇌ ADP + dADP in the cytosol. adenylate kinase (dATP), encoded by 796732.3.2501_17.peg.
- ATP + dADP ⇌ ADP + dATP in the cytosol. Nucleoside-Diphosphate Kinase (ATP:dADP) (EC 2.7.4.6), encoded by SEEN513_RS03235 or WP_000963846.1. Rhea 27677; KEGG R01137; MetaNetX MNXR101940.
- ATP + dAMP(2-) ⇌ ADP + dADP in the cytosol. ATP:AMP Phosphotransferase Ec:2.7.4.11, encoded by SEEN513_RS14375 or SEEN513_RS14370 or WP_001220237.1. MetaNetX MNXR68634.
- GMP + 2 proton + Nicotinamide adenine dinucleotide phosphate - reduced → IMP + Nicotinamide adenine dinucleotide phosphate + Ammonium in the cytosol. GMP Reductase (EC 1.7.1.7), encoded by 796732.3.425.peg. Rhea 17188; KEGG R01134; MetaNetX MNXR100382.
- L-aspartate + GTP + IMP → N6-(1,2-Dicarboxyethyl)-AMP + GDP + 2 proton + hydrogenphosphate in the cytosol. Adenylosuccinate Synthase (EC 6.3.4.4), encoded by 796732.3.2023.peg. Rhea 15756; KEGG R01135; MetaNetX MNXR95495.
- Water + IMP + Nicotinamide adenine dinucleotide → proton + Nicotinamide adenine dinucleotide - reduced + Xanthosine 5-phosphate in the cytosol. IMP Dehydrogenase (EC 1.1.1.205), encoded by 796732.3.4585_19.peg. Rhea 11711; KEGG R01130; MetaNetX MNXR100830.
- ATP + L-glutamine + Water + Xanthosine 5-phosphate → AMP + L-glutamate + GMP + 2 proton + Diphosphate in the cytosol. GMP Synthase (EC 6.3.5.2), encoded by 796732.3.4586_17.peg. Rhea 11683; KEGG R01231; MetaNetX MNXR100384.
- GMP + Water → Guanosine + hydrogenphosphate in the cytosol. 5-Nucleotidase (GMP) (EC 3.1.3.5), encoded by SEEN513_RS19615 or SEEN513_RS14340 or SEEN513_RS16850. Rhea 27717; KEGG R01227; MetaNetX MNXR100381.
- Guanosine + Water → Guanine + D-ribose in the cytosol. Guanosine ribohydrolase (EC 3.2.2.1), encoded by SEEN513_RS16760. MetaNetX MNXR69180.
- ATP + Guanosine → ADP + GMP + proton in the cytosol. guanosine kinase (EC 2.7.1.73), encoded by SEEN513_RS14355. MetaNetX MNXR2817.
- Guanosine + Water + proton ⇌ Ammonium + xanthosine in the cytosol. Guanosine Aminohydrolase (EC 3.5.4.15), encoded by SEEN513_RS05590. KEGG R02145; MetaNetX MNXR105466.
- Water + xanthosine → D-ribose + Xanthine in the cytosol. Xanthosine hydrolase (EC 3.2.2.8), encoded by SEEN513_RS16760. MetaNetX MNXR70077.
- Water + Xanthosine 5-phosphate → hydrogenphosphate + xanthosine in the cytosol. 5-Nucleotidase (XMP) (EC 3.1.3.5), encoded by SEEN513_RS19615 or SEEN513_RS14340 or SEEN513_RS16850. Rhea 28533; KEGG R02719; MetaNetX MNXR102029.
- ADP + Reduced thioredoxin → dADP + Water + Oxidized thioredoxin in the cytosol. Ribonucleoside-Diphosphate Reductase (ADP) (EC 1.17.4.1), encoded by SEEN513_RS04555 or (SEEN513_RS01990 and SEEN513_RS01995 and SEEN513_RS01985) or SEEN513_RS04560. KEGG R02017; MetaNetX MNXR104060.
- GDP + Reduced thioredoxin → dGDP + Water + Oxidized thioredoxin in the cytosol. Ribonucleoside-Diphosphate Reductase (GDP) (EC 1.17.4.1), encoded by SEEN513_RS04555 or (SEEN513_RS01990 and SEEN513_RS01985 and SEEN513_RS01995) or SEEN513_RS04560. KEGG R02019; MetaNetX MNXR104062.
- Reduced thioredoxin + UDP → dUDP + Water + Oxidized thioredoxin in the cytosol. Ribonucleoside-Diphosphate Reductase (UDP) (EC 1.17.4.1), encoded by SEEN513_RS04555 or (SEEN513_RS01990 and SEEN513_RS01995 and SEEN513_RS01985) or SEEN513_RS04560. KEGG R02018; MetaNetX MNXR104066.
- ATP + Reduced thioredoxin → dATP + Water + Oxidized thioredoxin in the cytosol. ribonucleoside-triphosphate reductase (ATP) (EC 1.17.4.2), encoded by SEEN513_RS17805. KEGG R02014; MetaNetX MNXR104070.
- GTP + Reduced thioredoxin → dGTP + Water + Oxidized thioredoxin in the cytosol. ribonucleoside-triphosphate reductase (GTP) (EC 1.17.4.2), encoded by SEEN513_RS17805. KEGG R02020; MetaNetX MNXR104073.
- ATP + proton + sulfate → 5-adenylyl sulfate(2-) + Diphosphate in the cytosol. Sulfate Adenylyltransferase (EC 2.7.7.4), encoded by 796732.3.250_9.peg or 796732.3.251_10.peg. KEGG R00529; MetaNetX MNXR104240.
- 5-adenylyl sulfate(2-) + ATP → ADP + proton + Phosphoadenosine phosphosulfate in the cytosol. Adenylyl-Sulfate Kinase (EC 2.7.1.25), encoded by 796732.3.249.peg. Rhea 24155; KEGG R00509; MetaNetX MNXR95159.
- Water + Phosphoadenosine phosphosulfate → 5-adenylyl sulfate(2-) + hydrogenphosphate in the cytosol. 3, 5-Bisphosphate Nucleotidase (Paps) (EC 3.1.3.7), encoded by WP_001241926.1. KEGG R00508; MetaNetX MNXR96322.
- ATP + Thymidine → ADP + dTMP + proton in the cytosol. Thymidine Kinase (ATP:Thymidine) (EC 2.7.1.145, 2.7.1.21), encoded by (WP_000068097.1 or SEEN513_RS07465) or WP_001173663.1. KEGG R01567; MetaNetX MNXR104885.
- ATP + UMP ⇌ ADP + UDP in the cytosol. UMP Kinase (EC 2.7.4.14, 2.7.4.22, 2.7.4.4), encoded by (WP_001220237.1 or SEEN513_RS14370 or SEEN513_RS14375) or (WP_000046966.1 or SEEN513_RS21655). KEGG R00158; MetaNetX MNXR105118.
- Cytidine + ITP(3-) → CMP + proton + IDP(3-) in the cytosol. ITPcytidine 5-phosphotransferase (EC 2.7.4.14), encoded by (SEEN513_RS11980 or WP_000125007.1) or (WP_001670246.1 or SEEN513_RS01030). MetaNetX MNXR73711.
- ATP + IDP(3-) ⇌ ADP + ITP(3-) in the cytosol. Nucleoside-Diphosphate Kinase (ATP:IDP) (EC 2.7.4.6), encoded by SEEN513_RS03235 or WP_000963846.1. Rhea 30350; KEGG R00722; MetaNetX MNXR101941.